# Degradation of aromatic compounds - Aurantimicrobium sp. INA4
KEGG pathway aut01220
Organism: Aurantimicrobium sp. INA4 (Prokaryotes > Bacteria > Actinomycetota > Aurantimicrobium)
Genes are placed on KEGG's reference pathway by orthology. The organism may not use every step.
Only part of this genome's gene assignments is listed here.
Class: Pathway map

[Reactions]
* trans-Cinnamate => cis-3-(3-Carboxyethenyl)-3,5-cyclohexadiene-1,2-diol. trans-Cinnamate + Oxygen + NADH + H+ <=> cis-3-(3-Carboxyethenyl)-3,5-cyclohexadiene-1,2-diol + NAD+ (R06783, EC 1.14.12.19). Catalysed by 3-phenylpropionate/trans-cinnamate dioxygenase ferredoxin reductase component: AINA4_03910.
* 3,4-Dihydroxyphenylacetate => 2-Hydroxy-5-carboxymethylmuconate semialdehyde. 3,4-Dihydroxyphenylacetate + Oxygen <=> 2-Hydroxy-5-carboxymethylmuconate semialdehyde (R03303, EC 1.13.11.15). Catalysed by 3,4-dihydroxyphenylacetate 2,3-dioxygenase: AINA4_13520.
* 2-Hydroxy-5-carboxymethylmuconate semialdehyde => 5-Carboxymethyl-2-hydroxymuconate. 2-Hydroxy-5-carboxymethylmuconate semialdehyde + NAD+ + H2O <=> 5-Carboxymethyl-2-hydroxymuconate + NADH + H+ (R04418, EC 1.1.1.312). Catalysed by 2-hydroxy-4-carboxymuconate semialdehyde hemiacetal dehydrogenase: AINA4_04060.
* 2-Oxo-2,3-dihydrofuran-5-acetate => 3-Oxoadipate. 2-Oxo-2,3-dihydrofuran-5-acetate + H2O <=> 3-Oxoadipate (R02991, EC 3.1.1.24). Catalysed by 3-oxoadipate enol-lactonase: AINA4_03800.
* 4-Hydroxybenzoate => 3,4-Dihydroxybenzoate. 4-Hydroxybenzoate + Oxygen + NADPH + H+ <=> 3,4-Dihydroxybenzoate + NADP+ + H2O (R01298, EC 1.14.13.2). Catalysed by p-hydroxybenzoate 3-monooxygenase: pobA (AINA4_03950).
* 2-Hydroxy-5-carboxymethylmuconate semialdehyde => 5-Carboxymethyl-2-hydroxymuconate. 2-Hydroxy-5-carboxymethylmuconate semialdehyde + NADP+ + H2O <=> 5-Carboxymethyl-2-hydroxymuconate + NADPH + H+ (R04419, EC 1.1.1.312). Catalysed by 2-hydroxy-4-carboxymuconate semialdehyde hemiacetal dehydrogenase: AINA4_04060.
* Phenylpropanoate => cis-3-(Carboxy-ethyl)-3,5-cyclo-hexadiene-1,2-diol. Phenylpropanoate + Oxygen + NADH + H+ <=> cis-3-(Carboxy-ethyl)-3,5-cyclo-hexadiene-1,2-diol + NAD+ (R06782, EC 1.14.12.19). Catalysed by 3-phenylpropionate/trans-cinnamate dioxygenase ferredoxin reductase component: AINA4_03910.
